NT5042 (franciscozorrilla/melanie_screen_GEMs): Reactions with no subsystem
Organism: an organism or community that the file does not name
13 reactions and 8 genes.

1. Alcohol dehydrogenase (ethanol, NADP), EC 1.1.1.71
   Acetaldehyde + H+ + Nicotinamide adenine dinucleotide phosphate - reduced => Ethanol + Nicotinamide adenine dinucleotide phosphate  (cytosol)
   Genes: NC_014334_2_1999

2. Cystathionine b synthase
   L-Homocysteine + L-Serine => H2O + L Cystathionine  (cytosol)

3. Cystathionine g lyase
   H2O + L Cystathionine => 2-Oxobutanoate + L-Cysteine + Ammonium  (cytosol)
   Genes: NC_014334_2_486

4. SCYSSL
   2 Reduced glutathione + S-Sulfo-L-cysteine <=> L-Cysteine + Oxidized glutathione + H+ + Sulfite  (cytosol)

5. Biomass reaction
   0.000215957 10-Formyltetrahydrofolate + 0.497466 L-Alanine + 0.000215957 S-Adenosyl-L-methionine + 0.286451 L-Arginine + 0.233442 L-Asparagine + 0.233442 L-Aspartate + 52.4155 ATP + 0.00504062 Calcium + 0.00504062 Chloride + 0.000557809 Coenzyme A + 9.68419e-05 Co2+ + 0.129292 CTP + 0.000686609 Cu2+ + 0.0886878 L-Cysteine + 0.0253397 DATP + 0.0261638 DCTP + 0.0261638 DGTP + 0.0253397 DTTP + 0.000215957 Flavin adenine dinucleotide oxidized + 0.00650293 Fe2+ + 0.00756142 Fe3+ + 0.254849 L-Glutamine + 0.254849 L-Glutamate + 0.59329 Glycine + 0.208303 GTP + 47.0666 H2O + 0.0917461 L-Histidine + 0.281354 L-Isoleucine + 0.189029 Potassium + 0.436303 L-Leucine + 0.332324 L-Lysine + 0.148832 L-Methionine + 0.00840103 Magnesium + 0.000215957 5,10-Methylenetetrahydrofolate + 0.000669178 Mn2+ + 9.68419e-05 Menaquinol 8 + 0.00177318 Nicotinamide adenine dinucleotide + 0.000432883 Nicotinamide adenine dinucleotide phosphate + 0.179414 L-Phenylalanine + 0.214074 L-Proline + 0.000215957 Pyridoxal 5'-phosphate + 0.000215957 Riboflavin + 0.208977 L-Serine + 0.004201 Sulfate + 0.000215957 5,6,7,8-Tetrahydrofolate + 0.000215957 Thiamine diphosphate + 0.245675 L-Threonine + 0.0550478 L-Tryptophan + 0.133541 L-Tyrosine + 0.0968419 Undecaprenyl-diphospho-N-acetylmuramoyl-(N-acetylglucosamine)-L-ala-D-glu-meso-2,6-diaminopimeloyl-D-ala-D-ala + 0.139553 UTP + 0.409798 L-Valine + 0.000330231 Zinc => 52.2462 ADP + 52.2462 H+ + 52.242 Phosphate + 0.749462 Diphosphate  (cytosol)

6. Flavodoxin reductase (NADPH), EC 1.19.1.1, 1.19.1.
   H+ + Nicotinamide adenine dinucleotide phosphate - reduced + Flavodoxin (oxidized) - obsolete => Nicotinamide adenine dinucleotide phosphate + Flavodoxin (reduced) - obsolete  (cytosol)
   Genes: NC_014334_2_960

7. Glutaredoxin reductase, EC 1.8.4.2
   Glutaredoxin (oxidized) + 2 Reduced glutathione => Glutaredoxin (reduced) + Oxidized glutathione  (cytosol)

8. IMP cyclohydrolase, EC 3.5.4.10
   5-Formamido-1-(5-phospho-D-ribosyl)imidazole-4-carboxamide => H2O + IMP  (cytosol)
   Genes: NC_014334_2_1589

9. Methylmalonate semialdehyde dehydrogenase
   Coenzyme A + Nicotinamide adenine dinucleotide + 2R 2 Methyl 3 oxopropanoate => CO2 + Nicotinamide adenine dinucleotide - reduced + Propanoyl-CoA  (cytosol)
   Genes: NC_014334_2_241

10. Nicotinate phosphoribosyltransferase
   Nicotinate D-ribonucleotide + Diphosphate <=> H+ + Nicotinate + 5-Phospho-alpha-D-ribose 1-diphosphate  (cytosol)
   Genes: NC_014334_2_1644

11. Pyruvate synthase
   Coenzyme A + Pyruvate + Ferredoxin (oxidized form 4:2) <=> Acetyl-CoA + CO2 + H+ + Ferredoxin (reduced form 4:2)  (cytosol)

12. Hydroxymethylglutaryl CoA synthase (ir), EC 2.3.3.10
   Acetoacetyl-CoA + Acetyl-CoA + H2O => Coenzyme A + H+ + Hydroxymethylglutaryl CoA C27H39N7O20P3S  (cytosol)
   Genes: NC_014334_2_1625

13. Hydroxymethylglutaryl CoA reductase (ir), EC 1.1.1.34
   2 H+ + 2 Nicotinamide adenine dinucleotide phosphate - reduced + Hydroxymethylglutaryl CoA C27H39N7O20P3S => Coenzyme A + 2 Nicotinamide adenine dinucleotide phosphate + R Mevalonate  (cytosol)
   Genes: NC_014334_2_1626